Methane metabolism in Gardnerella vaginalis 75712
Subsystem of 698951.3 (emmamglass/bacterialvaginosis_interactions), a genome-scale metabolic model of Gardnerella vaginalis 75712. It holds 3 reactions and 3 genes.
The model file names no subsystems; reactions are grouped by the subsystem or pathway that their identifiers have in BiGG, VMH, KEGG or MetaCyc, so a group may be only a fragment of its pathway.
Identifiers like cthm:CFE_0172 are KEGG genes, often of other species, which seem to stand in for this genome's matching genes.

1. carbon-monoxide,water:ferredoxin oxidoreductase (rxn33380_c), EC 1.2.7.4
   CO2 + 3 H+ + Reducedferredoxin ⇌ CO + H2O + Oxidizedferredoxin  (cytosol)
   Genes: cthm:CFE_0172

2. Fructose-Bisphosphate Aldolase, Putative (rxn31335_c), EC 4.1.2.13
   Glycerone-phosphate + Glyceraldehyde3-phosphate ⇌ D-fructose-1,6-bisphosphate  (cytosol)
   Genes: gvg:HMPREF0421_20056

3. D-Arabino-Hex-3-Ulose-6-Phosphate Isomerase (rxn03644_c), EC 5.3.1.27
   D-arabino-6-Phospho-hex-3-ulose ⇌ D-fructose-6-phosphate  (cytosol)
   Genes: gvg:HMPREF0421_21239

Genes: cthm:CFE_0172, gvg:HMPREF0421_20056, gvg:HMPREF0421_21239